NAD metabolism in Cellulosilyticum lentocellum DSM 5427
Subsystem of AGORA 1.03 Cellulosilyticum lentocellum DSM 5427, a genome-scale metabolic model of Cellulosilyticum lentocellum DSM 5427. It holds 19 reactions and 16 genes.

1. L-aspartate oxidase, EC 1.4.3.16, 1.4.3.2
   L-aspartate(1-) + Water + O2 -> Hydrogen peroxide + Ammonium + Oxaloacetate  (cytosol)
   Genes: g.2732.peg.3557

2. L-aspartate oxidase, EC 1.5.99
   L-aspartate(1-) + Fumarate -> proton + Iminoaspartate + Succinate  (cytosol)

3. quinolinate synthase, EC 2.5.1.72
   Dihydroxyacetone phosphate + Iminoaspartate -> 2 Water + hydrogenphosphate + quinolinate(2-)  (cytosol)
   Genes: g.2732.peg.3469

4. Nicotinate-Nucleotide Diphosphorylase (Carboxylating), EC 2.4.2.19
   2 proton + 5-Phospho-alpha-D-ribose 1-diphosphate + quinolinate(2-) -> carbon dioxide + Nicotinate D-ribonucleotide + Diphosphate  (cytosol)
   Genes: g.2732.peg.3857 or g.2732.peg.644

5. Nicotinate-Nucleotide Adenylyltransferase, EC 2.7.7.1, 2.7.7.18
   ATP + proton + Nicotinate D-ribonucleotide -> Deamino-NAD+ + Diphosphate  (cytosol)
   Genes: g.2732.peg.1480 or g.2732.peg.1480

6. NAD synthase (nh3), EC 6.3.1.5, 6.3.5.1
   ATP + Deamino-NAD+ + Ammonium -> AMP + proton + Nicotinamide adenine dinucleotide + Diphosphate  (cytosol)
   Genes: g.2732.peg.202 or g.2732.peg.3860

7. NAD Synthase (Glutamine-Hydrolysing), EC 6.3.5.1
   ATP + Deamino-NAD+ + L-glutamine + Water -> AMP + L-glutamate(1-) + proton + Nicotinamide adenine dinucleotide + Diphosphate  (cytosol)
   Genes: g.2732.peg.202 or g.2732.peg.3860

8. Nicotinate-nucleotide dimethylbenzimidazole phosphoribosyltransferase, EC 2.4.2.21
   5,6-Dimethylbenzimidazole + Nicotinate D-ribonucleotide -> N1-(5-Phospho-alpha-D-ribosyl)-5,6-dimethylbenzimidazole + proton + Nicotinate  (cytosol)
   Genes: g.2732.peg.1566

9. NAPRTase, EC 2.4.2.11
   proton + Nicotinate + 5-Phospho-alpha-D-ribose 1-diphosphate -> Nicotinate D-ribonucleotide + Diphosphate  (cytosol)
   Genes: g.2732.peg.1181

10. Nicotinamide-D-Ribonucleotide Amidohydrolase
   Water + NMN <-> Ammonium + Nicotinate D-ribonucleotide  (cytosol)
   Genes: g.2732.peg.2517

11. nucleotide phosphatase, EC 2.4.2.1
   proton + Nicotinate + alpha-D-Ribose 1-phosphate <-> Nicotinate D-ribonucleoside + hydrogenphosphate  (cytosol)
   Genes: g.2732.peg.3444

12. L-aspartate oxidase, EC 1.4.3.16
   L-aspartate(1-) + O2 -> Hydrogen peroxide + proton + Iminoaspartate  (cytosol)
   Genes: g.2732.peg.3557

13. NAD Kinase, EC 2.7.1.23
   ATP + Nicotinamide adenine dinucleotide -> ADP + proton + Nicotinamide adenine dinucleotide phosphate  (cytosol)
   Genes: g.2732.peg.3418

14. NAD kinase (dTTP), EC 2.7.1.23
   dTTP + Nicotinamide adenine dinucleotide -> dTDP + proton + Nicotinamide adenine dinucleotide phosphate  (cytosol)
   Genes: g.2732.peg.3418

15. nicotinamide-nucleotide adenylyltransferase, EC 2.7.7.1, 2.7.7.18
   ATP + proton + NMN -> Nicotinamide adenine dinucleotide + Diphosphate  (cytosol)
   Genes: g.2732.peg.921 or g.2732.peg.1480

16. NMN phosphatase
   ADP + proton + NMN -> ATP + N-Ribosylnicotinamide  (cytosol)
   Genes: g.2732.peg.921 or g.2732.peg.2393

17. Purine-Nucleoside Phosphorylase, EC 2.4.2, 2.4.2.1
   hydrogenphosphate + N-Ribosylnicotinamide <-> proton + Nicotinamide + alpha-D-Ribose 1-phosphate  (cytosol)
   Genes: g.2732.peg.3444

18. Nicotinamide Ribotide (NMN) Synthetase, EC 2.4.2.12
   proton + Nicotinamide + 5-Phospho-alpha-D-ribose 1-diphosphate -> NMN + Diphosphate  (cytosol)
   Genes: g.2732.peg.3220

19. nicotinamidase, EC 3.5.1.19
   Water + Nicotinamide -> Nicotinate + Ammonium  (cytosol)
   Genes: g.2732.peg.3298

Genes: g.2732.peg.3557, g.2732.peg.3418, g.2732.peg.202, g.2732.peg.3860, g.2732.peg.1181, g.2732.peg.921, g.2732.peg.1480, g.2732.peg.2393, g.2732.peg.3220, g.2732.peg.3298, g.2732.peg.1566, g.2732.peg.3857, g.2732.peg.644, g.2732.peg.3444, g.2732.peg.3469, g.2732.peg.2517